Fatty acid biosynthesis in Bradyrhizobium sp. (strain ORS278)
Subsystem of Path2Models BMID000000141007, a genome-scale metabolic model of Bradyrhizobium sp. (strain ORS278). It holds 43 reactions and 33 genes.
The model assigns no subsystems; reactions are grouped by the KEGG pathway of their KEGG reaction, so a group may be only a fragment of its pathway. Arrows are two-way because the pipeline did not curate directions.

1. R07765, EC 1.3.1.93
   H(+) + NADH(2-) + (2E)-Octadecenoyl-[acp] ⇌ Octadecanoyl-[acyl-carrier protein] + NAD(+)  (intracellular)
   Genes: BRADO0061 or BRADO2151 or BRADO6363

2. Hexadecanoyl-[acyl-carrier protein]:malonyl-CoA C-acyltransferase(decarboxylating, oxoacyl- and enoyl-reducing), EC 1.3.1.9, 2.3.1.86
   H(+) + NADH(2-) + trans-Hexadec-2-enoyl-[acp] ⇌ NAD(+) + palmitoyl-[acyl-carrier protein]  (intracellular)
   Genes: BRADO0061 or BRADO2151 or BRADO6363

3. R07762, EC 2.3.1.179, 2.3.1.199, 2.3.1.41
   CO(2) + 3-Oxostearoyl-[acp] + holo-[acyl-carrier protein] ⇌ carboxyacetyl-[acyl-carrier protein] + palmitoyl-[acyl-carrier protein]  (intracellular)
   Genes: BRADO3314 or BRADO4677 or BRADO4678 or BRADO0062

4. Hexadecanoyl-[acyl-carrier protein:malonyl-CoA C-acyltransferase(decarboxylating, oxoacyl- and enoyl-reducing and thioester-hydrolysing), EC 1.3.1.10, 2.3.1.85
   H(+) + trans-Hexadec-2-enoyl-[acp] + NADPH ⇌ NADP(+) + palmitoyl-[acyl-carrier protein]  (intracellular)
   Genes: BRADO0061 or BRADO2151 or BRADO6363

5. R07763, EC 1.1.1.100
   H(+) + 3-Oxostearoyl-[acp] + NADPH ⇌ 3-Hydroxyoctadecanoyl-[acp] + NADP(+)  (intracellular)
   Genes: BRADO1083 or BRADO1085 or BRADO1160 or BRADO2099 or BRADO3101 or BRADO3311 or BRADO4807 or BRADO6290 or BRADO6422 or BRADO6424

6. R07764, EC 4.2.1.134
   H2O + (2E)-Octadecenoyl-[acp] ⇌ 3-Hydroxyoctadecanoyl-[acp]  (intracellular)
   Genes: BRADO4130 or BRADO4676

7. (3R)-3-Hydroxypalmitoyl-[acyl-carrier-protein]:NADP+ oxidoreductase, EC 1.1.1.100, 2.3.1.85, 2.3.1.86
   H(+) + 3-oxopalmitoyl-[acyl-carrier protein] + NADPH ⇌ (3R)-3-Hydroxypalmitoyl-[acyl-carrier protein] + NADP(+)  (intracellular)
   Genes: BRADO1083 or BRADO1085 or BRADO1160 or BRADO2099 or BRADO3101 or BRADO3311 or BRADO4807 or BRADO6290 or BRADO6422 or BRADO6424

8. (3R)-3-Hydroxypalmitoyl-[acyl-carrier-protein] hydro-lyase, EC 2.3.1.85, 2.3.1.86, 4.2.1.59, 4.2.1.61
   H2O + trans-Hexadec-2-enoyl-[acp] ⇌ (3R)-3-Hydroxypalmitoyl-[acyl-carrier protein]  (intracellular)
   Genes: BRADO0063 or BRADO2366 or BRADO4130 or BRADO4676

9. (3R)-3-Hydroxytetradecanoyl-[acyl-carrier-protein]:NADP+ oxidoreductase, EC 1.1.1.100, 2.3.1.85, 2.3.1.86
   H(+) + 3-Oxotetradecanoyl-[acp] + NADPH ⇌ (3R)-3-Hydroxytetradecanoyl-[acyl-carrier protein] + NADP(+)  (intracellular)
   Genes: BRADO1083 or BRADO1085 or BRADO1160 or BRADO2099 or BRADO3101 or BRADO3311 or BRADO4807 or BRADO6290 or BRADO6422 or BRADO6424

10. (3R)-3-Hydroxypalmitoyl-[acyl-carrier-protein] hydro-lyase, EC 2.3.1.85, 2.3.1.86, 4.2.1.59, 4.2.1.61
   H2O + trans-Tetradec-2-enoyl-[acp] ⇌ (3R)-3-Hydroxytetradecanoyl-[acyl-carrier protein]  (intracellular)
   Genes: BRADO0063 or BRADO2366 or BRADO4130 or BRADO4676

11. (3R)-3-Hydroxydodecanoyl-[acyl-carrier-protein]:NADP+ oxidoreductase, EC 1.1.1.100, 2.3.1.85, 2.3.1.86
   H(+) + 3-Oxododecanoyl-[acp] + NADPH ⇌ (R)-3-Hydroxydodecanoyl-[acp] + NADP(+)  (intracellular)
   Genes: BRADO1083 or BRADO1085 or BRADO1160 or BRADO2099 or BRADO3101 or BRADO3311 or BRADO4807 or BRADO6290 or BRADO6422 or BRADO6424

12. (3R)-3-Hydroxybutanoyl-[acyl-carrier-protein] hydro-lyase, EC 2.3.1.85, 2.3.1.86, 4.2.1.58, 4.2.1.59, 4.2.1.60, 4.2.1.61
   H2O + trans-Dodec-2-enoyl-[acp] ⇌ (R)-3-Hydroxydodecanoyl-[acp]  (intracellular)
   Genes: BRADO0063 or BRADO2366 or BRADO4130 or BRADO4676

13. (3R)-3-Hydroxydecanoyl-[acyl-carrier-protein]:NADP+ oxidoreductase, EC 1.1.1.100, 2.3.1.85, 2.3.1.86
   H(+) + 3-Oxodecanoyl-[acp] + NADPH ⇌ (3R)-3-Hydroxydecanoyl-[acyl-carrier protein] + NADP(+)  (intracellular)
   Genes: BRADO1083 or BRADO1085 or BRADO1160 or BRADO2099 or BRADO3101 or BRADO3311 or BRADO4807 or BRADO6290 or BRADO6422 or BRADO6424

14. (3R)-3-Hydroxybutanoyl-[acyl-carrier-protein] hydro-lyase, EC 2.3.1.85, 2.3.1.86, 4.2.1.58, 4.2.1.59, 4.2.1.60, 4.2.1.61
   H2O + trans-Dec-2-enoyl-[acp] ⇌ (3R)-3-Hydroxydecanoyl-[acyl-carrier protein]  (intracellular)
   Genes: BRADO0063 or BRADO2366 or BRADO4130 or BRADO4676

15. (3R)-3-Hydroxyoctanoyl-[acyl-carrier-protein]:NADP+ oxidoreductase, EC 1.1.1.100, 2.3.1.85, 2.3.1.86
   H(+) + 3-Oxooctanoyl-[acp] + NADPH ⇌ (3R)-3-Hydroxyoctanoyl-[acyl-carrier protein] + NADP(+)  (intracellular)
   Genes: BRADO1083 or BRADO1085 or BRADO1160 or BRADO2099 or BRADO3101 or BRADO3311 or BRADO4807 or BRADO6290 or BRADO6422 or BRADO6424

16. (3R)-3-Hydroxybutanoyl-[acyl-carrier-protein] hydro-lyase, EC 2.3.1.85, 2.3.1.86, 4.2.1.58, 4.2.1.59, 4.2.1.61
   H2O + trans-Oct-2-enoyl-[acp] ⇌ (3R)-3-Hydroxyoctanoyl-[acyl-carrier protein]  (intracellular)
   Genes: BRADO0063 or BRADO2366 or BRADO4130 or BRADO4676

17. (3R)-3-Hydroxyhexanoyl-[acyl-carrier-protein]:NADP+ oxidoreductase, EC 1.1.1.100, 2.3.1.85, 2.3.1.86
   H(+) + 3-Oxohexanoyl-[acp] + NADPH ⇌ (R)-3-Hydroxyhexanoyl-[acp] + NADP(+)  (intracellular)
   Genes: BRADO1083 or BRADO1085 or BRADO1160 or BRADO2099 or BRADO3101 or BRADO3311 or BRADO4807 or BRADO6290 or BRADO6422 or BRADO6424

18. (3R)-3-Hydroxybutanoyl-[acyl-carrier-protein] hydro-lyase, EC 2.3.1.85, 2.3.1.86, 4.2.1.58, 4.2.1.59
   H2O + trans-Hex-2-enoyl-[acp] ⇌ (R)-3-Hydroxyhexanoyl-[acp]  (intracellular)
   Genes: BRADO0063 or BRADO2366 or BRADO4130 or BRADO4676

19. (3R)-3-Hydroxybutanoyl-[acyl-carrier protein]:NADP+ oxidoreductase, EC 1.1.1.100, 2.3.1.85, 2.3.1.86
   H(+) + acetoacetyl-[acyl-carrier protein] + NADPH ⇌ NADP(+) + (3R)-3-Hydroxybutanoyl-[acyl-carrier protein]  (intracellular)
   Genes: BRADO1083 or BRADO1085 or BRADO1160 or BRADO2099 or BRADO3101 or BRADO3311 or BRADO4807 or BRADO6290 or BRADO6422 or BRADO6424

20. (3R)-3-Hydroxybutanoyl-[acyl-carrier-protein] hydro-lyase, EC 4.2.1.58, 4.2.1.59
   H2O + But-2-enoyl-[acyl-carrier protein] ⇌ (3R)-3-Hydroxybutanoyl-[acyl-carrier protein]  (intracellular)
   Genes: BRADO0063 or BRADO2366 or BRADO4130 or BRADO4676

21. Tetradecanoyl-[acyl-carrier protein]:malonyl-CoA C-acyltransferase(decarboxylating, oxoacyl- and enoyl-reducing and thioester-hydrolysing), EC 1.3.1.10, 2.3.1.85
   H(+) + trans-Tetradec-2-enoyl-[acp] + NADPH ⇌ NADP(+) + myristoyl-[acyl-carrier protein]  (intracellular)
   Genes: BRADO0061 or BRADO2151 or BRADO6363

22. Tetradecanoyl-[acyl-carrier protein]:malonyl-[acyl-carrier-protein] C-acyltransferase (decarboxylating), EC 2.3.1.179, 2.3.1.180, 2.3.1.41, 2.3.1.85, 2.3.1.86
   CO(2) + 3-oxopalmitoyl-[acyl-carrier protein] + holo-[acyl-carrier protein] ⇌ carboxyacetyl-[acyl-carrier protein] + myristoyl-[acyl-carrier protein]  (intracellular)
   Genes: BRADO3314 or BRADO4677 or BRADO4678 or BRADO0062

23. Acyl-[acyl-carrier-protein]:malonyl-[acyl-carrier-protein] C-acyltransferase (decarboxylating), EC 2.3.1.179, 2.3.1.180, 2.3.1.41, 2.3.1.85, 2.3.1.86
   acetyl-[acyl-carrier protein] + carboxyacetyl-[acyl-carrier protein] ⇌ acetoacetyl-[acyl-carrier protein] + CO(2) + holo-[acyl-carrier protein]  (intracellular)
   Genes: BRADO4417 or BRADO0062 or BRADO3314 or BRADO4677 or BRADO4678

24. acetyl-CoA:[acyl-carrier-protein] S-acetyltransferase, EC 2.3.1.179, 2.3.1.180, 2.3.1.38, 2.3.1.41, 2.3.1.85, 2.3.1.86
   CoA + acetyl-[acyl-carrier protein] ⇌ acetyl-CoA(4-) + holo-[acyl-carrier protein]  (intracellular)
   Genes: BRADO4417

25. dodecanoyl-[acyl-carrier-protein]:malonyl-[acyl-carrier-protein] C-acyltransferase (decarboxylating), EC 2.3.1.179, 2.3.1.180, 2.3.1.41, 2.3.1.85, 2.3.1.86
   CO(2) + 3-Oxotetradecanoyl-[acp] + holo-[acyl-carrier protein] ⇌ carboxyacetyl-[acyl-carrier protein] + a dodecanoyl-[acp]  (intracellular)
   Genes: BRADO3314 or BRADO4677 or BRADO4678 or BRADO0062

26. Dodecanoyl-[acyl-carrier protein]:malonyl-CoA C-acyltransferase(decarboxylating, oxoacyl- and enoyl-reducing), EC 1.3.1.9, 2.3.1.86
   H(+) + NADH(2-) + trans-Dodec-2-enoyl-[acp] ⇌ a dodecanoyl-[acp] + NAD(+)  (intracellular)
   Genes: BRADO0061 or BRADO2151 or BRADO6363

27. Dodecanoyl-[acyl-carrier protein]: malonyl-CoA C-acyltransferase(decarboxylating, oxoacyl- and enoyl-reducing and thioester-hydrolysing), EC 1.3.1.10, 2.3.1.85
   H(+) + trans-Dodec-2-enoyl-[acp] + NADPH ⇌ NADP(+) + a dodecanoyl-[acp]  (intracellular)
   Genes: BRADO0061 or BRADO2151 or BRADO6363

28. Decanoyl-[acyl-carrier protein]:malonyl-CoA C-acyltransferase(decarboxylating, oxoacyl- and enoyl-reducing and thioester-hydrolysing), EC 1.3.1.10, 2.3.1.85
   H(+) + trans-Dec-2-enoyl-[acp] + NADPH ⇌ decanoyl-[acyl-carrier protein] + NADP(+)  (intracellular)
   Genes: BRADO0061 or BRADO2151 or BRADO6363

29. Decanoyl-[acyl-carrier protein]:malonyl-[acyl-carrier-protein] C-acyltransferase (decarboxylating), EC 2.3.1.179, 2.3.1.180, 2.3.1.41, 2.3.1.85, 2.3.1.86
   CO(2) + 3-Oxododecanoyl-[acp] + holo-[acyl-carrier protein] ⇌ decanoyl-[acyl-carrier protein] + carboxyacetyl-[acyl-carrier protein]  (intracellular)
   Genes: BRADO3314 or BRADO4677 or BRADO4678 or BRADO0062

30. Decanoyl-[acyl-carrier protein]:malonyl-CoA C-acyltransferase(decarboxylating, oxoacyl- and enoyl-reducing), EC 1.3.1.9, 2.3.1.86
   H(+) + NADH(2-) + trans-Dec-2-enoyl-[acp] ⇌ decanoyl-[acyl-carrier protein] + NAD(+)  (intracellular)
   Genes: BRADO0061 or BRADO2151 or BRADO6363

31. Tetradecanoyl-[acyl-carrier protein]:malonyl-CoA C-acyltransferase(decarboxylating, oxoacyl- and enoyl-reducing), EC 1.3.1.9, 2.3.1.86
   H(+) + NADH(2-) + trans-Tetradec-2-enoyl-[acp] ⇌ myristoyl-[acyl-carrier protein] + NAD(+)  (intracellular)
   Genes: BRADO0061 or BRADO2151 or BRADO6363

32. Octanoyl-[acyl-carrier protein]:malonyl-CoA C-acyltransferase(decarboxylating, oxoacyl- and enoyl-reducing), EC 1.3.1.9, 2.3.1.86
   H(+) + NADH(2-) + trans-Oct-2-enoyl-[acp] ⇌ NAD(+) + octanoyl-[acyl-carrier protein]  (intracellular)
   Genes: BRADO0061 or BRADO2151 or BRADO6363

33. Hexanoyl-[acyl-carrier protein]:malonyl-CoA C-acyltransferase(decarboxylating, oxoacyl- and enoyl-reducing), EC 1.3.1.9, 2.3.1.86
   H(+) + NADH(2-) + trans-Hex-2-enoyl-[acp] ⇌ Hexanoyl-[acp] + NAD(+)  (intracellular)
   Genes: BRADO0061 or BRADO2151 or BRADO6363

34. hexanoyl-[acyl-carrier protein]:malonyl-[acyl-carrier-protein] C-acyltransferase (decarboxylating), EC 2.3.1.179, 2.3.1.180, 2.3.1.41, 2.3.1.85, 2.3.1.86
   CO(2) + 3-Oxooctanoyl-[acp] + holo-[acyl-carrier protein] ⇌ carboxyacetyl-[acyl-carrier protein] + Hexanoyl-[acp]  (intracellular)
   Genes: BRADO3314 or BRADO4677 or BRADO4678 or BRADO0062

35. Hexanoyl-[acyl-carrier protein]:oxoacyl- and enoyl-reducing and thioester-hydrolysing), EC 1.3.1.10, 2.3.1.85
   H(+) + trans-Hex-2-enoyl-[acp] + NADPH ⇌ Hexanoyl-[acp] + NADP(+)  (intracellular)
   Genes: BRADO0061 or BRADO2151 or BRADO6363

36. Octanoyl-[acyl-carrier protein]:malonyl-CoA C-acyltransferase(decarboxylating, oxoacyl- and enoyl-reducing and thioester-hydrolysing), EC 1.3.1.10, 2.3.1.85
   H(+) + trans-Oct-2-enoyl-[acp] + NADPH ⇌ NADP(+) + octanoyl-[acyl-carrier protein]  (intracellular)
   Genes: BRADO0061 or BRADO2151 or BRADO6363

37. Butyryl-[acyl-carrier protein]:malonyl-CoA C-acyltransferase(decarboxylating, oxoacyl- and enoyl-reducing and thioester-hydrolysing), EC 1.3.1.10
   H(+) + But-2-enoyl-[acyl-carrier protein] + NADPH ⇌ Butyryl-[acp] + NADP(+)  (intracellular)
   Genes: BRADO0061 or BRADO2151 or BRADO6363

38. butyryl-[acyl-carrier protein]:malonyl-[acyl-carrier-protein] C-acyltransferase (decarboxylating), EC 2.3.1.179, 2.3.1.180, 2.3.1.41, 2.3.1.85, 2.3.1.86
   CO(2) + 3-Oxohexanoyl-[acp] + holo-[acyl-carrier protein] ⇌ carboxyacetyl-[acyl-carrier protein] + Butyryl-[acp]  (intracellular)
   Genes: BRADO3314 or BRADO4677 or BRADO4678 or BRADO0062

39. Butyryl-[acyl-carrier protein]:malonyl-CoA C-acyltransferase(decarboxylating, oxoacyl- and enoyl-reducing), EC 1.3.1.9, 2.3.1.86
   H(+) + NADH(2-) + But-2-enoyl-[acyl-carrier protein] ⇌ Butyryl-[acp] + NAD(+)  (intracellular)
   Genes: BRADO0061 or BRADO2151 or BRADO6363

40. Octanoyl-[acyl-carrier protein]:malonyl-[acyl-carrier-protein] C-acyltransferase (decarboxylating), EC 2.3.1.179, 2.3.1.180, 2.3.1.41, 2.3.1.85, 2.3.1.86
   CO(2) + 3-Oxodecanoyl-[acp] + holo-[acyl-carrier protein] ⇌ carboxyacetyl-[acyl-carrier protein] + octanoyl-[acyl-carrier protein]  (intracellular)
   Genes: BRADO3314 or BRADO4677 or BRADO4678 or BRADO0062

41. Malonyl-CoA:[acyl-carrier-protein] S-malonyltransferase, EC 2.3.1.0, 2.3.1.39, 2.3.1.85, 2.3.1.86
   CoA + carboxyacetyl-[acyl-carrier protein] ⇌ malonyl-CoA(5-) + holo-[acyl-carrier protein]  (intracellular)
   Genes: BRADO3310

42. Acetyl-CoA:carbon-dioxide ligase (ADP-forming), EC 6.4.1.2
   H(+) + malonyl-CoA(5-) + ADP + phosphate ⇌ acetyl-CoA(4-) + ATP + bicarbonate  (intracellular)
   Genes: BRADO0089 or BRADO0606 or BRADO3500 or BRADO3501

43. Palmitate:CoA ligase (AMP-forming), EC 6.2.1.12, 6.2.1.3
   diphosphate(3-) + AMP + palmitoyl-CoA ⇌ palmitate + CoA + ATP  (intracellular)
   Genes: BRADO0982 or BRADO2579 or BRADO5264 or BRADO6584 or BRADO6752 or BRADO6869